One subsystem of 2702.101 (emmamglass/Gardnerella_Pangenome), a genome-scale metabolic model of Gardnerella vaginalis: 3 reactions and 5 genes.
The model file names no subsystems; reactions are grouped by the subsystem or pathway that their identifiers have in BiGG, VMH, KEGG or MetaCyc, so a group may be only a fragment of its pathway.
The model names genes by KEGG entries, such as loki:Lokiarch_05600. These are probably homologs, not this organism's own genes.

- 2 NO + AH2 <=> Nitrous oxide + A + H2O in the cytosol. Nitrous-Oxide:Ferricytochrome-C Oxidoreductase (EC 1.7.2.5), encoded by loki:Lokiarch_05600.
- Carbamate + ATP <=> ADP + Carbamoylphosphate in the cytosol. ATP:carbamate phosphotransferase (EC 2.7.2.2), encoded by gvg:HMPREF0421_20757 or haxi:HAALTHF_04080n or gvh:HMPREF9231_0806.
- N2 + 8 Reducedferredoxin + 16 H2O + 16 ATP <=> 8 Oxidizedferredoxin + H2 + 16 ADP + 16 Phosphate + 2 NH3 + 6 H+ in the cytosol. reduced ferredoxin:dinitrogen oxidoreductase (ATP-hydrolysing) (EC 1.18.6.1), encoded by ehl:EHLA_0587.

Genes: loki:Lokiarch_05600, gvg:HMPREF0421_20757, haxi:HAALTHF_04080n, gvh:HMPREF9231_0806, ehl:EHLA_0587

Subsystem: Nitrogen metabolism